329854.497 (emmamglass/ProbioticsAndWomensHealth): Taurine and hypotaurine metabolism
Organism: Bacteroides intestinalis
4 reactions and 3 genes.
The model file names no subsystems; reactions are grouped by the subsystem or pathway that their identifiers have in BiGG, VMH, KEGG or MetaCyc, so a group may be only a fragment of its pathway.
The model names genes by KEGG entries, such as bis:DXK01_014595. These are probably homologs, not this organism's own genes.

1. 3-Sulfino-L-alanine carboxy-lyase, EC 4.1.1.15, 4.1.1.29
   3-Sulfinoalanine + H+ => Hypotaurine + CO2  (cytosol)
   Genes: bis:DXK01_014595

2. 3-Sulfo-L-Alanine Carboxy-Lyase (Taurine-Forming), EC 4.1.1.-, 4.1.1.15, 4.1.1.29
   L-Cysteate + H+ => CO2 + Taurine  (cytosol)
   Genes: bis:DXK01_014595

3. Acetyl-Coa:Phosphate Acetyltransferase, EC 2.3.1.8
   Phosphate + Acetyl-CoA <=> Acetylphosphate + CoA  (cytosol)
   Genes: bis:DXK01_002665

4. Acetate Kinase (Ec:2.7.2.1), EC 2.7.2.15
   ATP + Acetate <=> ADP + Acetylphosphate  (cytosol)
   Genes: bis:DXK01_002660